One subsystem of AGORA2 Staphylococcus aureus subsp aureus 06BA18369, a genome-scale metabolic model of Staphylococcus aureus subsp aureus 06BA18369, version 2.01: 11 reactions and 11 genes.

1. 3-deoxy-D-arabino-heptulosonate 7-phosphate synthetase, EC 4.1.2.15
   D-Erythrose 4-phosphate + H2O + Phosphoenolpyruvate => 2-Dehydro-3-deoxy-D-arabino-heptonate 7-phosphate + phosphate  (cytosol)
   Genes: unknown gene and B318_RS0109365 and unknown gene
   MetaNetX MNXR1486

2. 3-dehydroquinate synthase, EC 4.2.3.4
   2-Dehydro-3-deoxy-D-arabino-heptonate 7-phosphate => 3-Dehydroquinate + phosphate  (cytosol)
   Genes: B318_RS0107930
   MetaNetX MNXR1594

3. 3-dehydroquinate dehydratase, irreversible, EC 4.2.1.10
   3-Dehydroquinate => 3-Dehydroshikimate + H2O  (cytosol)
   Genes: B318_RS0104660
   MetaNetX MNXR55233

4. shikimate dehydrogenase, EC 1.1.1.25
   3-Dehydroshikimate + H+ + NADPH <=> NADP+ + Shikimate  (cytosol)
   Genes: B318_RS0108635
   MetaNetX MNXR55917

5. shikimate kinase, EC 2.7.1.71
   ATP + Shikimate => ADP + H+ + Shikimate 5-phosphate  (cytosol)
   Genes: 1216363.3.1548_1.peg
   MetaNetX MNXR4842

6. 3-phosphoshikimate 1-carboxyvinyltransferase, EC 2.5.1.19
   Phosphoenolpyruvate + Shikimate 5-phosphate <=> 5-O-(1-Carboxyvinyl)-3-phosphoshikimate + phosphate  (cytosol)
   Genes: 1216363.3.1470_6.peg
   MetaNetX MNXR4464

7. chorismate synthase, EC 4.2.3.5
   5-O-(1-Carboxyvinyl)-3-phosphoshikimate => chorismate + phosphate  (cytosol)
   Genes: 1216363.3.1472.peg
   MetaNetX MNXR1160

8. chorismate mutase, EC 5.4.99.5
   chorismate => Prephenate  (cytosol)
   Genes: 1216363.3.1735_10.peg
   MetaNetX MNXR1159

9. L-arogenate:2-oxoglutarate aminotransferase, EC 2.6.1.57
   L-Arogenate + Oxaloacetate <=> L-aspartate + Prephenate  (cytosol)
   Genes: 1216363.3.1932_21.peg or 1216363.3.759_17.peg
   MetaNetX MNXR8691

10. prephenate dehydratase, EC 4.2.1.51
   H+ + Prephenate => CO2 + H2O + keto-phenylpyruvate  (cytosol)
   Genes: 1216363.3.1910_13.peg
   MetaNetX MNXR4404

11. Phenylalanine Transaminase, EC 2.6.1.1, 2.6.1.42, 2.6.1.5, 2.6.1.57, 2.6.1.58, 2.6.1.9
   2-Oxoglutarate + L-phenylalanine <=> L-glutamate + keto-phenylpyruvate  (cytosol)
   Genes: 1216363.3.1932_21.peg or 1216363.3.759_17.peg
   Rhea 25155; KEGG R00694; MetaNetX MNXR102631

Subsystem: Phenylalanine metabolism